lb-wt_exponential_phaseContext_Model (extrevaro/e-merlin): Transport, Inner Membrane
Organism: Pseudomonas putida KT2440
155 reactions and 161 genes.
The model file names no subsystems; reactions are grouped by the subsystem or pathway that their identifiers have in BiGG, VMH, KEGG or MetaCyc, so a group may be only a fragment of its pathway.

reaction | equation | compartment | EC | gene rule | PMID
2-Acyl-sn-glycero-3-phosphoethanolamine (n-C16:0) transporter via facilitated diffusion (periplasm) | 2-Acyl-sn-glycero-3-phosphoethanolamine (n-C16:0) [periplasm] -> 2-Acyl-sn-glycero-3-phosphoethanolamine (n-C16:0) [cytosol] | several | - | PP_1700 | -
2-Acyl-sn-glycero-3-phosphoethanolamine (n-C16:1) transporter via facilitated diffusion (periplasm) | 2-Acyl-sn-glycero-3-phosphoethanolamine (n-C16:1) [periplasm] -> 2-Acyl-sn-glycero-3-phosphoethanolamine (n-C16:1) [cytosol] | several | - | PP_1700 | -
2-Acyl-sn-glycero-3-phosphoethanolamine (n-C18:0) transporter via facilitated diffusion (periplasm) | 2-Acyl-sn-glycero-3-phosphoethanolamine (n-C18:0) [periplasm] -> 2-Acyl-sn-glycero-3-phosphoethanolamine (n-C18:0) [cytosol] | several | - | PP_1700 | -
2-Acyl-sn-glycero-3-phosphoethanolamine (n-C18:1) transporter via facilitated diffusion (periplasm) | 2-Acyl-sn-glycero-3-phosphoethanolamine (n-C18:1) [periplasm] -> 2-Acyl-sn-glycero-3-phosphoethanolamine (n-C18:1) [cytosol] | several | - | PP_1700 | -
2-Acyl-sn-glycero-3-phosphoglycerol (n-C16:0) transporter via facilitated diffusion (periplasm) | 2-Acyl-sn-glycero-3-phosphoglycerol (n-C16:0) [periplasm] -> 2-Acyl-sn-glycero-3-phosphoglycerol (n-C16:0) [cytosol] | several | - | PP_1700 | -
2-Acyl-sn-glycero-3-phosphoglycerol (n-C16:1) transporter via facilitated diffusion (periplasm) | 2-Acyl-sn-glycero-3-phosphoglycerol (n-C16:1) [periplasm] -> 2-Acyl-sn-glycero-3-phosphoglycerol (n-C16:1) [cytosol] | several | - | PP_1700 | -
2-Acyl-sn-glycero-3-phosphoglycerol (n-C18:0) transporter via facilitated diffusion (periplasm) | 2-Acyl-sn-glycero-3-phosphoglycerol (n-C18:0) [periplasm] -> 2-Acyl-sn-glycero-3-phosphoglycerol (n-C18:0) [cytosol] | several | - | PP_1700 | -
2-Acyl-sn-glycero-3-phosphoglycerol (n-C18:1) transporter via facilitated diffusion (periplasm) | 2-Acyl-sn-glycero-3-phosphoglycerol (n-C18:1) [periplasm] -> 2-Acyl-sn-glycero-3-phosphoglycerol (n-C18:1) [cytosol] | several | - | PP_1700 | -
2 ketogluconate transporter | 2-Dehydro-D-gluconate [periplasm] + H+ [periplasm] -> 2-Dehydro-D-gluconate [cytosol] + H+ [cytosol] | several | - | PP_3377 | -
O-Acetyl-L-serine export via facilitated transport | O-Acetyl-L-serine [cytosol] -> O-Acetyl-L-serine [periplasm] | several | - | PP_2872 | -
Aerobactin transport via ABC system (periplasm) | ATP C10H12N5O13P3 [cytosol] + Aerobactin [periplasm] + H2O [cytosol] -> ADP C10H12N5O10P2 [cytosol] + Aerobactin [cytosol] + H+ [cytosol] + Phosphate [cytosol] | several | - | (PP_2416 and PP_2417 and PP_2418) or (PP_2591 and PP_2592 and PP_2593) or (PP_2591 and PP_2592 and PP_2594) | -
L-arabinose transport via proton antiport (periplasm) | L-Arabinose [cytosol] + H+ [periplasm] -> L-Arabinose [periplasm] + H+ [cytosol] | several | - | PP_2428 | -
Arginine/ornithine antiporter (periplasm) | L-Arginine [periplasm] + Ornithine [cytosol] <-> L-Arginine [cytosol] + Ornithine [periplasm] | several | - | PP_1002 or PP_1003 | -
L-arginine transport via ABC system (periplasm) | ATP C10H12N5O13P3 [cytosol] + L-Arginine [periplasm] + H2O [cytosol] -> ADP C10H12N5O10P2 [cytosol] + L-Arginine [cytosol] + H+ [cytosol] + Phosphate [cytosol] | several | 3.6.3.21 | (PP_1297 and PP_1298 and PP_1299 and PP_1300) or (PP_4483 and PP_4484 and PP_4485 and PP_4486) | -
L lysine transport in via proton symport  periplasm | L-Arginine [periplasm] + H+ [periplasm] -> L-Arginine [cytosol] + H+ [cytosol] | several | - | PP_3727 | -
Arsenate reversible transport via symport (periplasm) | Arsenate [periplasm] + H+ [periplasm] -> Arsenate [cytosol] + H+ [cytosol] | several | - | PP_1373 or PP_4103 | -
Benzoate transport in via proton symport (periplasm) | Benzoate [periplasm] + H+ [periplasm] <-> Benzoate [cytosol] + H+ [cytosol] | several | - | PP_3165 | -
Benzoate transport in via proton symport  2H | Benzoate [periplasm] + 2 H+ [periplasm] -> Benzoate [cytosol] + 2 H+ [cytosol] | several | - | PP_1188 | -
Cob(1)alamin transport via ABC system (periplasm) | ATP C10H12N5O13P3 [cytosol] + Cob(I)alamin [periplasm] + H2O [cytosol] -> ADP C10H12N5O10P2 [cytosol] + Cob(I)alamin [cytosol] + H+ [cytosol] + Phosphate [cytosol] | several | 3.6.3.33 | (PP_0524 and PP_2416 and PP_2417) or (PP_0524 and PP_4687 and PP_4688) | -
Cadmium (Cd+2) transport out via proton antiport (periplasm) | Cadmium [cytosol] + H+ [periplasm] + Potassium [periplasm] -> Cadmium [periplasm] + H+ [cytosol] + Potassium [cytosol] | several | - | PP_0026 | -
Creatine transport via proton symport  reversible  periplasm | Creatine cytosol [periplasm] + H+ [periplasm] <-> Creatine cytosol [cytosol] + H+ [cytosol] | several | - | PP_3666 | -
Chromate transport out via proton antiport (cytoplasm to periplasm) | Chromate [cytosol] + H+ [periplasm] -> Chromate [periplasm] + H+ [cytosol] | several | - | PP_2556 | -
Cyanate transport via proton symport  periplasm | Hydrogen cyanide [periplasm] + H+ [periplasm] -> Hydrogen cyanide [cytosol] + H+ [cytosol] | several | - | PP_0970 or PP_3751 | -
Ethanolamine transport in via proton symport | Ethanolamine [periplasm] + H+ [periplasm] -> Ethanolamine [cytosol] + H+ [cytosol] | several | - | PP_0544 | -
Ethanesulfonate transport via ABC system (periplasm) | ATP C10H12N5O13P3 [cytosol] + Ethanesulfonate [periplasm] + H2O [cytosol] -> ADP C10H12N5O10P2 [cytosol] + Ethanesulfonate [cytosol] + H+ [cytosol] + Phosphate [cytosol] | several | - | (PP_0231 and PP_0232 and PP_0233) or (PP_0237 and PP_0239 and PP_0240) | -
Fatty-acid--CoA ligase (pentanoate / valerate transport via vectoral Co-A coupling) | ATP C10H12N5O13P3 [cytosol] + CoA [cytosol] + H+ [periplasm] + Pentanoate [periplasm] -> AMP C10H12N5O7P [cytosol] + H+ [cytosol] + Diphosphate [cytosol] + Pentanoyl-CoA [cytosol] | several | - | PP_2213 or PP_4549 or PP_4550 | -
Formaldehyde transport via diffusion (periplasm) | Formaldehyde [periplasm] <-> Formaldehyde [cytosol] | several | - | - | -
Ferribactin  ABC system  cytoplasm to periplasm | ATP C10H12N5O13P3 [cytosol] + Ferribactin Pputida KT2440 specific [cytosol] + H2O [cytosol] -> ADP C10H12N5O10P2 [cytosol] + Ferribactin Pputida KT2440 specific [periplasm] + H+ [cytosol] + Phosphate [cytosol] | several | - | PP_4216 | -
Fumarate transport via proton symport (2 H) (periplasm) | Fumarate [periplasm] + 2 H+ [periplasm] -> Fumarate [cytosol] + 2 H+ [cytosol] | several | - | PP_1188 | -
D-galactarte transport via proton symport, reversible (periplasm) | D-Galactarate [periplasm] + H+ [periplasm] <-> D-Galactarate [cytosol] + H+ [cytosol] | several | - | PP_1710 or PP_3600 or PP_4758 | -
D-gluconate transport via proton symport, reversible (periplasm) | D-Gluconate [periplasm] + H+ [periplasm] <-> D-Gluconate [cytosol] + H+ [cytosol] | several | - | PP_0652 or PP_3417 | -
D-glucarate transport via proton symport, reversible (periplasm) | D-Glucarate [periplasm] + H+ [periplasm] <-> D-Glucarate [cytosol] + H+ [cytosol] | several | - | PP_1710 or PP_3600 or PP_4758 | -
Glutarate reversible transport via symport  periplasm | Glutarate [periplasm] + H+ [periplasm] <-> Glutarate [cytosol] + H+ [cytosol] | several | - | PP_1400 | -
L-glutamate transport via ABC system (periplasm) | ATP C10H12N5O13P3 [cytosol] + L-Glutamate [periplasm] + H2O [cytosol] -> ADP C10H12N5O10P2 [cytosol] + L-Glutamate [cytosol] + H+ [cytosol] + Phosphate [cytosol] | several | 3.6.3.21 | (PP_1068 and PP_1069 and PP_1070 and PP_1071) or (PP_1297 and PP_1298 and PP_1299 and PP_1300) | -
L-glutamate transport via proton symport, reversible (periplasm) | L-Glutamate [periplasm] + H+ [periplasm] -> L-Glutamate [cytosol] + H+ [cytosol] | several | - | PP_0137 | -
Na+/glutamate symport (periplasm) | L-Glutamate [periplasm] + Sodium [periplasm] -> L-Glutamate [cytosol] + Sodium [cytosol] | several | - | PP_0996 | -
Glyceraldehyde facilitated diffusion (periplasm) | D-Glyceraldehyde [periplasm] <-> D-Glyceraldehyde [cytosol] | several | - | PP_1076 | -
Betaine transport  sodium symport | Glycine betaine [periplasm] + Sodium [periplasm] -> Glycine betaine [cytosol] + Sodium [cytosol] | several | - | PP_0229 or PP_3957 or PP_5061 or PP_5374 | -
D-glycerate transport via proton symport, reversible (periplasm) | H+ [periplasm] + (R)-Glycerate [periplasm] <-> H+ [cytosol] + (R)-Glycerate [cytosol] | several | - | PP_3600 | -
Glycolate transport via proton symport, reversible (periplasm) | H+ [periplasm] + Glycolate C2H3O3 [periplasm] <-> H+ [cytosol] + Glycolate C2H3O3 [cytosol] | several | - | PP_4735 | -
Glycolate transport via sodium symport (periplasm) | Glycolate C2H3O3 [periplasm] + Sodium [periplasm] -> Glycolate C2H3O3 [cytosol] + Sodium [cytosol] | several | - | PP_1743 | -
Glycerol transport via channel (periplasm) | Glycerol [cytosol] <-> Glycerol [periplasm] | several | - | PP_1076 | -
Glycine transport in via proton symport (periplasm) | Glycine [periplasm] + H+ [periplasm] -> Glycine [cytosol] + H+ [cytosol] | several | - | PP_4840 | -
Glycine transport in via sodium symport (periplasm) | Glycine [periplasm] + Sodium [periplasm] -> Glycine [cytosol] + Sodium [cytosol] | several | - | PP_0496 | -
Guanine transport in via proton symport (periplasm) | H+ [periplasm] + Guanine [periplasm] -> H+ [cytosol] + Guanine [cytosol] | several | - | PP_4284 or PP_4290 | -
H2O transport via diffusion (periplasm) | H2O [periplasm] <-> H2O [cytosol] | several | - | PP_4282 or PP_s0001 | -
L-histidine transport via ABC system (periplasm) | ATP C10H12N5O13P3 [cytosol] + H2O [cytosol] + L-Histidine [periplasm] -> ADP C10H12N5O10P2 [cytosol] + H+ [cytosol] + L-Histidine [cytosol] + Phosphate [cytosol] | several | 3.6.3.21 | PP_1297 and PP_1298 and PP_1299 and PP_1300 | -
L-histidine reversible transport via proton symport (periplasm) | H+ [periplasm] + L-Histidine [periplasm] <-> H+ [cytosol] + L-Histidine [cytosol] | several | - | PP_0927 or PP_4492 | -
L-homoserineserine efflux via proton symport | H+ [periplasm] + L-Homoserine [cytosol] -> H+ [cytosol] + L-Homoserine [periplasm] | several | - | PP_2239 | -
Hypoxanthine transport in via proton symport (periplasm) | H+ [periplasm] + Hypoxanthine [periplasm] -> H+ [cytosol] + Hypoxanthine [cytosol] | several | - | PP_4284 | -
Isocitrate transport in via proton symport | H+ [periplasm] + Isocitrate [periplasm] <-> H+ [cytosol] + Isocitrate [cytosol] | several | - | PP_0147 or PP_2057 or PP_2703 | -
L-isoleucine transport via ABC system (periplasm) | ATP C10H12N5O13P3 [cytosol] + H2O [cytosol] + L-Isoleucine [periplasm] -> ADP C10H12N5O10P2 [cytosol] + H+ [cytosol] + L-Isoleucine [cytosol] + Phosphate [cytosol] | several | - | (PP_1297 and PP_1298 and PP_1299 and PP_1300) or (PP_1137 and PP_1138 and PP_1139 and PP_1140 and PP_1141) or (PP_4863 and PP_4864 and PP_4865 and PP_4866 and PP_4867) | -
L-isoleucine reversible transport via proton symport (periplasm) | H+ [periplasm] + L-Isoleucine [periplasm] <-> H+ [cytosol] + L-Isoleucine [cytosol] | several | - | PP_4184 | -
Isethionate transport via ABC system (periplasm) | ATP C10H12N5O13P3 [cytosol] + Isethionic acid [periplasm] + H2O [cytosol] -> ADP C10H12N5O10P2 [cytosol] + H+ [cytosol] + Isethionic acid [cytosol] + Phosphate [cytosol] | several | - | (PP_0231 and PP_0232 and PP_0233) or (PP_0237 and PP_0239 and PP_0240) | -
Lactose transport via proton aniport (periplasm) | H+ [periplasm] + Lactose C12H22O11 [cytosol] -> H+ [cytosol] + Lactose C12H22O11 [periplasm] | several | - | PP_2428 | -
L-leucine transport via ABC system (periplasm) | ATP C10H12N5O13P3 [cytosol] + L-Leucine [periplasm] + H2O [cytosol] -> ADP C10H12N5O10P2 [cytosol] + H+ [cytosol] + L-Leucine [cytosol] + Phosphate [cytosol] | several | - | (PP_1297 and PP_1298 and PP_1299 and PP_1300) or (PP_1137 and PP_1138 and PP_1139 and PP_1140 and PP_1141) or (PP_4863 and PP_4864 and PP_4865 and PP_4866 and PP_4867) | -
L-leucine reversible transport via proton symport (periplasm) | H+ [periplasm] + L-Leucine [periplasm] <-> H+ [cytosol] + L-Leucine [cytosol] | several | - | PP_4184 | -
L-lysine transport via ABC system (periplasm) | ATP C10H12N5O13P3 [cytosol] + H2O [cytosol] + L-Lysine [periplasm] -> ADP C10H12N5O10P2 [cytosol] + H+ [cytosol] + L-Lysine [cytosol] + Phosphate [cytosol] | several | 3.6.3.21 | (PP_0280 and PP_0281 and PP_0282 and PP_0283) or (PP_3593 and PP_3594 and PP_3595 and PP_3597) or (PP_4483 and PP_4484 and PP_4485 and PP_4486) | -
L-lactate reversible transport via proton symport (periplasm) | H+ [periplasm] + L-Lactate [periplasm] <-> H+ [cytosol] + L-Lactate [cytosol] | several | - | PP_4735 | -
Malate transport via proton symport (2 H) (periplasm) | 2 H+ [periplasm] + L-Malate [periplasm] -> 2 H+ [cytosol] + L-Malate [cytosol] | several | - | PP_1188 or PP_2056 or PP_2255 | -
Melibiose transport in via antiport (periplasm) | H+ [periplasm] + Melibiose C12H22O11 [cytosol] -> H+ [cytosol] + Melibiose C12H22O11 [periplasm] | several | - | PP_2428 | -
L-methionine transport via ABC system (periplasm) | ATP C10H12N5O13P3 [cytosol] + H2O [cytosol] + L-Methionine [periplasm] -> ADP C10H12N5O10P2 [cytosol] + H+ [cytosol] + L-Methionine [cytosol] + Phosphate [cytosol] | several | - | (PP_0112 and PP_0113 and PP_0114) or (PP_0219 and PP_0220 and PP_0221) or (PP_1297 and PP_1298 and PP_1299 and PP_1300) | -
S-methylmethionine permease (periplasm) | H+ [periplasm] + S-Methyl-L-methionine [periplasm] -> H+ [cytosol] + S-Methyl-L-methionine [cytosol] | several | - | PP_0660 | -
Methanesulfonate transport via ABC system (periplasm) | ATP C10H12N5O13P3 [cytosol] + H2O [cytosol] + Methanesulfonate [periplasm] -> ADP C10H12N5O10P2 [cytosol] + H+ [cytosol] + Methanesulfonate [cytosol] + Phosphate [cytosol] | several | - | (PP_0231 and PP_0232 and PP_0233) or (PP_0237 and PP_0239 and PP_0240) | -
Nicotinic acid transport via proton symport  periplasm | H+ [periplasm] + Nicotinate [periplasm] <-> H+ [cytosol] + Nicotinate [cytosol] | several | - | PP_3940 | -
Sodium transport out via proton antiport (cytoplasm to periplasm) | H+ [periplasm] + Sodium [cytosol] <-> H+ [cytosol] + Sodium [periplasm] | several | - | PP_1587 or PP_4974 | -
Nickel transport out via antiport (periplasm) | H+ [periplasm] + Potassium [periplasm] + Nickel [cytosol] -> H+ [cytosol] + Potassium [cytosol] + Nickel [periplasm] | several | - | PP_0026 | -
Nitrate transport in via proton symport (periplasm) | H+ [periplasm] + Nitrate [periplasm] -> H+ [cytosol] + Nitrate [cytosol] | several | - | PP_2092 | -
Oxaloacetate transport via proton symport 2 H  periplasm | 2 H+ [periplasm] + Oxaloacetate [periplasm] -> 2 H+ [cytosol] + Oxaloacetate [cytosol] | several | - | PP_1188 | -
Orotate transport via proton symport (2 H) (periplasm) | 2 H+ [periplasm] + Orotate C5H3N2O4 [periplasm] -> 2 H+ [cytosol] + Orotate C5H3N2O4 [cytosol] | several | - | PP_2056 or PP_2255 | -
OxalateH antiporter  periplasm | H+ [cytosol] + Oxalate [periplasm] <-> H+ [periplasm] + Oxalate [cytosol] | several | - | - | -
Phosphatidate transport via ABC system (n-C12:0, periplasm) | ATP C10H12N5O13P3 [cytosol] + H2O [cytosol] + 1,2-didodecanoyl-sn-glycerol 3-phosphate [cytosol] -> ADP C10H12N5O10P2 [cytosol] + H+ [cytosol] + Phosphate [cytosol] + 1,2-didodecanoyl-sn-glycerol 3-phosphate [periplasm] | several | - | PP_4935 | -
Phosphatidate transport via ABC system (n-C16:0, periplasm) | ATP C10H12N5O13P3 [cytosol] + H2O [cytosol] + 1,2-dihexadecanoyl-sn-glycerol 3-phosphate [cytosol] -> ADP C10H12N5O10P2 [cytosol] + H+ [cytosol] + Phosphate [cytosol] + 1,2-dihexadecanoyl-sn-glycerol 3-phosphate [periplasm] | several | - | PP_4935 | -
Phosphatidate transport via ABC system (n-C16:1, periplasm) | ATP C10H12N5O13P3 [cytosol] + H2O [cytosol] + 1,2-dihexadec-9-enoyl-sn-glycerol 3-phosphate [cytosol] -> ADP C10H12N5O10P2 [cytosol] + H+ [cytosol] + Phosphate [cytosol] + 1,2-dihexadec-9-enoyl-sn-glycerol 3-phosphate [periplasm] | several | - | PP_4935 | -
Phosphatidate transport via ABC system (n-C18:0, periplasm) | ATP C10H12N5O13P3 [cytosol] + H2O [cytosol] + 1,2-dioctadecanoyl-sn-glycerol 3-phosphate [cytosol] -> ADP C10H12N5O10P2 [cytosol] + H+ [cytosol] + Phosphate [cytosol] + 1,2-dioctadecanoyl-sn-glycerol 3-phosphate [periplasm] | several | - | PP_4935 | -
Phosphatidate transport via ABC system (n-C18:1, periplasm) | ATP C10H12N5O13P3 [cytosol] + H2O [cytosol] + 1,2-dioctadec-11-enoyl-sn-glycerol 3-phosphate [cytosol] -> ADP C10H12N5O10P2 [cytosol] + H+ [cytosol] + 1,2-dioctadec-11-enoyl-sn-glycerol 3-phosphate [periplasm] + Phosphate [cytosol] | several | - | PP_4935 | -
Phenylacetic acid transport via sodium symport MSF | Sodium [periplasm] + Phenylacetic acid [periplasm] <-> Sodium [cytosol] + Phenylacetic acid [cytosol] | several | - | PP_3272 | -
Phosphatidylethanolamine transport via ABC system (n-C12:0, periplasm) | ATP C10H12N5O13P3 [cytosol] + H2O [cytosol] + Phosphatidylethanolamine (didodecanoyl, n-C12:0) [cytosol] -> ADP C10H12N5O10P2 [cytosol] + H+ [cytosol] + Phosphatidylethanolamine (didodecanoyl, n-C12:0) [periplasm] + Phosphate [cytosol] | several | - | PP_4935 | -
Phosphatidylethanolamine transport via ABC system (n-C14:0, periplasm) | ATP C10H12N5O13P3 [cytosol] + H2O [cytosol] + Phosphatidylethanolamine (ditetradecanoyl, n-C14:0) [cytosol] -> ADP C10H12N5O10P2 [cytosol] + H+ [cytosol] + Phosphatidylethanolamine (ditetradecanoyl, n-C14:0) [periplasm] + Phosphate [cytosol] | several | - | PP_4935 | -
Phosphatidylethanolamine transport via ABC system (n-C14:1, periplasm) | ATP C10H12N5O13P3 [cytosol] + H2O [cytosol] + Phosphatidylethanolamine (ditetradec-7-enoyl, n-C14:1) [cytosol] -> ADP C10H12N5O10P2 [cytosol] + H+ [cytosol] + Phosphate [cytosol] + Phosphatidylethanolamine (ditetradec-7-enoyl, n-C14:1) [periplasm] | several | - | PP_4935 | -
Phosphatidylethanolamine transport via ABC system (n-C16:0, periplasm) | ATP C10H12N5O13P3 [cytosol] + H2O [cytosol] + Phosphatidylethanolamine (dihexadecanoyl, n-C16:0) [cytosol] -> ADP C10H12N5O10P2 [cytosol] + H+ [cytosol] + Phosphate [cytosol] + Phosphatidylethanolamine (dihexadecanoyl, n-C16:0) [periplasm] | several | - | PP_4935 | -
Phosphatidylethanolamine transport via ABC system (n-C16:1, periplasm) | ATP C10H12N5O13P3 [cytosol] + H2O [cytosol] + Phosphatidylethanolamine (dihexadec-9enoyl, n-C16:1) [cytosol] -> ADP C10H12N5O10P2 [cytosol] + H+ [cytosol] + Phosphate [cytosol] + Phosphatidylethanolamine (dihexadec-9enoyl, n-C16:1) [periplasm] | several | - | PP_4935 | -
Phosphatidylethanolamine transport via ABC system (n-C18:0, periplasm) | ATP C10H12N5O13P3 [cytosol] + H2O [cytosol] + Phosphatidylethanolamine (dioctadecanoyl, n-C18:0) [cytosol] -> ADP C10H12N5O10P2 [cytosol] + H+ [cytosol] + Phosphate [cytosol] + Phosphatidylethanolamine (dioctadecanoyl, n-C18:0) [periplasm] | several | - | PP_4935 | -
Phosphatidylethanolamine transport via ABC system (n-C18:1, periplasm) | ATP C10H12N5O13P3 [cytosol] + H2O [cytosol] + Phosphatidylethanolamine (dioctadec-11-enoyl, n-C18:1) [cytosol] -> ADP C10H12N5O10P2 [cytosol] + H+ [cytosol] + Phosphate [cytosol] + Phosphatidylethanolamine (dioctadec-11-enoyl, n-C18:1) [periplasm] | several | - | PP_4935 | -
Phosphatidylglycerol transport via ABC system (n-C12:0, periplasm) | ATP C10H12N5O13P3 [cytosol] + H2O [cytosol] + Phosphatidylglycerol (didodecanoyl, n-C12:0) [cytosol] -> ADP C10H12N5O10P2 [cytosol] + H+ [cytosol] + Phosphate [cytosol] + Phosphatidylglycerol (didodecanoyl, n-C12:0) [periplasm] | several | - | PP_4935 | -
Phosphatidylglycerol transport via ABC system (n-C14:0, periplasm) | ATP C10H12N5O13P3 [cytosol] + H2O [cytosol] + Phosphatidylglycerol (ditetradecanoyl, n-C14:0) [cytosol] -> ADP C10H12N5O10P2 [cytosol] + H+ [cytosol] + Phosphate [cytosol] + Phosphatidylglycerol (ditetradecanoyl, n-C14:0) [periplasm] | several | - | PP_4935 | -
Phosphatidylglycerol transport via ABC system (n-C14:1, periplasm) | ATP C10H12N5O13P3 [cytosol] + H2O [cytosol] + Phosphatidylglycerol (ditetradec-7-enoyl, n-C14:1) [cytosol] -> ADP C10H12N5O10P2 [cytosol] + H+ [cytosol] + Phosphate [cytosol] + Phosphatidylglycerol (ditetradec-7-enoyl, n-C14:1) [periplasm] | several | - | PP_4935 | -
Phosphatidylglycerol transport via ABC system (n-C16:0, periplasm) | ATP C10H12N5O13P3 [cytosol] + H2O [cytosol] + Phosphatidylglycerol (dihexadecanoyl, n-C16:0) [cytosol] -> ADP C10H12N5O10P2 [cytosol] + H+ [cytosol] + Phosphate [cytosol] + Phosphatidylglycerol (dihexadecanoyl, n-C16:0) [periplasm] | several | - | PP_4935 | -
Phosphatidylglycerol transport via ABC system (n-C16:1, periplasm) | ATP C10H12N5O13P3 [cytosol] + H2O [cytosol] + Phosphatidylglycerol (dihexadec-9-enoyl, n-C16:1) [cytosol] -> ADP C10H12N5O10P2 [cytosol] + H+ [cytosol] + Phosphate [cytosol] + Phosphatidylglycerol (dihexadec-9-enoyl, n-C16:1) [periplasm] | several | - | PP_4935 | -
Phosphatidylglycerol transport via ABC system (n-C18:0, periplasm) | ATP C10H12N5O13P3 [cytosol] + H2O [cytosol] + Phosphatidylglycerol (dioctadecanoyl, n-C18:0) [cytosol] -> ADP C10H12N5O10P2 [cytosol] + H+ [cytosol] + Phosphate [cytosol] + Phosphatidylglycerol (dioctadecanoyl, n-C18:0) [periplasm] | several | - | PP_4935 | -
Phosphatidylglycerol transport via ABC system (n-C18:1, periplasm) | ATP C10H12N5O13P3 [cytosol] + H2O [cytosol] + Phosphatidylglycerol (dioctadec-11-enoyl, n-C18:1) [cytosol] -> ADP C10H12N5O10P2 [cytosol] + H+ [cytosol] + Phosphate [cytosol] + Phosphatidylglycerol (dioctadec-11-enoyl, n-C18:1) [periplasm] | several | - | PP_4935 | -
Phosphatidylglycerophosphate transport via ABC system (n-C12:0, periplasm) | ATP C10H12N5O13P3 [cytosol] + H2O [cytosol] + Phosphatidylglycerophosphate (didodecanoyl, n-C12:0) [cytosol] -> ADP C10H12N5O10P2 [cytosol] + H+ [cytosol] + Phosphate [cytosol] + Phosphatidylglycerophosphate (didodecanoyl, n-C12:0) [periplasm] | several | - | PP_4935 | -
Phosphatidylglycerophosphate transport via ABC system (n-C14:0, periplasm) | ATP C10H12N5O13P3 [cytosol] + H2O [cytosol] + Phosphatidylglycerophosphate (ditetradecanoyl, n-C14:0) [cytosol] -> ADP C10H12N5O10P2 [cytosol] + H+ [cytosol] + Phosphate [cytosol] + Phosphatidylglycerophosphate (ditetradecanoyl, n-C14:0) [periplasm] | several | - | PP_4935 | -
Phosphatidylglycerophosphate transport via ABC system (n-C14:1, periplasm) | ATP C10H12N5O13P3 [cytosol] + H2O [cytosol] + Phosphatidylglycerophosphate (ditetradec-7-enoyl, n-C14:1) [cytosol] -> ADP C10H12N5O10P2 [cytosol] + H+ [cytosol] + Phosphate [cytosol] + Phosphatidylglycerophosphate (ditetradec-7-enoyl, n-C14:1) [periplasm] | several | - | PP_4935 | -
Phosphatidylglycerophosphate transport via ABC system (n-C16:0, periplasm) | ATP C10H12N5O13P3 [cytosol] + H2O [cytosol] + Phosphatidylglycerophosphate (dihexadecanoyl, n-C16:0) [cytosol] -> ADP C10H12N5O10P2 [cytosol] + H+ [cytosol] + Phosphate [cytosol] + Phosphatidylglycerophosphate (dihexadecanoyl, n-C16:0) [periplasm] | several | - | PP_4935 | -
Phosphatidylglycerophosphate transport via ABC system (n-C16:1, periplasm) | ATP C10H12N5O13P3 [cytosol] + H2O [cytosol] + Phosphatidylglycerophosphate (dihexadec-9-enoyl, n-C16:1) [cytosol] -> ADP C10H12N5O10P2 [cytosol] + H+ [cytosol] + Phosphate [cytosol] + Phosphatidylglycerophosphate (dihexadec-9-enoyl, n-C16:1) [periplasm] | several | - | PP_4935 | -
Phosphatidylglycerophosphate transport via ABC system (n-C18:0, periplasm) | ATP C10H12N5O13P3 [cytosol] + H2O [cytosol] + Phosphatidylglycerophosphate (dioctadecanoyl, n-C18:0) [cytosol] -> ADP C10H12N5O10P2 [cytosol] + H+ [cytosol] + Phosphate [cytosol] + Phosphatidylglycerophosphate (dioctadecanoyl, n-C18:0) [periplasm] | several | - | PP_4935 | -
Phosphatidylglycerophosphate transport via ABC system (n-C18:1, periplasm) | ATP C10H12N5O13P3 [cytosol] + H2O [cytosol] + Phosphatidylglycerophosphate (dioctadec-11-enoyl, n-C18:1) [cytosol] -> ADP C10H12N5O10P2 [cytosol] + H+ [cytosol] + Phosphate [cytosol] + Phosphatidylglycerophosphate (dioctadec-11-enoyl, n-C18:1) [periplasm] | several | - | PP_4935 | -
L-phenylalanine reversible transport via proton symport (periplasm) | H+ [periplasm] + L-Phenylalanine [periplasm] <-> H+ [cytosol] + L-Phenylalanine [cytosol] | several | - | PP_0927 or PP_4492 or PP_4495 | -
Phenylpyruvate transport in via proton symport | H+ [periplasm] + Phenylpyruvate [periplasm] <-> H+ [cytosol] + Phenylpyruvate [cytosol] | several | - | - | -
Phosphate transport in via three Na+ symporter (periplasm) | 3 Sodium [periplasm] + Phosphate [periplasm] -> 3 Sodium [cytosol] + Phosphate [cytosol] | several | - | PP_0145 | - Closed in the default model.
Pantothenate sodium symporter (periplasm) | Sodium [periplasm] + (R)-Pantothenate [periplasm] -> Sodium [cytosol] + (R)-Pantothenate [cytosol] | several | - | PP_4524 | -
L-proline transport via ABC system (periplasm) | ATP C10H12N5O13P3 [cytosol] + H2O [cytosol] + L-Proline [periplasm] -> ADP C10H12N5O10P2 [cytosol] + H+ [cytosol] + Phosphate [cytosol] + L-Proline [cytosol] | several | - | (PP_2774 and PP_2775) or (PP_0868 and PP_0869 and PP_0870) or (PP_0868 and PP_0870 and PP_0871) or (PP_1297 and PP_1298 and PP_1299 and PP_1300) | -
L-proline reversible transport via proton symport (periplasm) | H+ [periplasm] + L-Proline [periplasm] -> H+ [cytosol] + L-Proline [cytosol] | several | - | PP_1059 or PP_2914 or PP_5031 | -
Na+/Proline-L symporter (periplasm) | Sodium [periplasm] + L-Proline [periplasm] -> Sodium [cytosol] + L-Proline [cytosol] | several | - | PP_4946 | -
Putrescine transport via ABC system (periplasm) | ATP C10H12N5O13P3 [cytosol] + H2O [cytosol] + Putrescine [periplasm] -> ADP C10H12N5O10P2 [cytosol] + H+ [cytosol] + Phosphate [cytosol] + Putrescine [cytosol] | several | 3.6.3.31 | (PP_0411 and PP_0412 and PP_0413 and PP_0414) or (PP_0873 and PP_5177 and PP_5178 and PP_5179) or (PP_3147 and PP_5177 and PP_5178 and PP_5179) or (PP_5177 and PP_5178 and PP_5179 and PP_5180) or (PP_5177 and PP_5178 and PP_5179 and PP_5181) or (PP_5177 and PP_5178 and PP_5179 and PP_5341) | -
Putrescine transport in via proton symport | H+ [periplasm] + Putrescine [periplasm] -> H+ [cytosol] + Putrescine [cytosol] | several | - | PP_1229 or PP_2586 or PP_2802 | -
Quinateproton symport transport | H+ [periplasm] + Quinate [periplasm] <-> H+ [cytosol] + Quinate [cytosol] | several | - | PP_2553 | -
L-serine reversible transport via proton symport (periplasm) | H+ [periplasm] + L-Serine [periplasm] <-> H+ [cytosol] + L-Serine [cytosol] | several | - | PP_3589 | -
L-serine via sodium symport (periplasm) | Sodium [periplasm] + L-Serine [periplasm] -> Sodium [cytosol] + L-Serine [cytosol] | several | - | PP_2443 | -
Shikimate transport in via proton symport (periplasm) | H+ [periplasm] + Shikimate [periplasm] -> H+ [cytosol] + Shikimate [cytosol] | several | - | PP_2553 | -
Spermidine transport via ABC system (periplasm) | ATP C10H12N5O13P3 [cytosol] + H2O [cytosol] + Spermidine [periplasm] -> ADP C10H12N5O10P2 [cytosol] + H+ [cytosol] + Phosphate [cytosol] + Spermidine [cytosol] | several | 3.6.3.31 | PP_0411 and PP_0412 and PP_0413 and PP_0414 | -
Succinate transport via proton symport (2 H) (periplasm) | 2 H+ [periplasm] + Succinate [periplasm] -> 2 H+ [cytosol] + Succinate [cytosol] | several | - | PP_1188 or PP_2056 or PP_2255 | -
Sulfoacetate transport via ABC system (periplasm) | ATP C10H12N5O13P3 [cytosol] + H2O [cytosol] + Sulfoacetate [periplasm] -> ADP C10H12N5O10P2 [cytosol] + H+ [cytosol] + Phosphate [cytosol] + Sulfoacetate [cytosol] | several | - | (PP_0231 and PP_0232 and PP_0233) or (PP_0237 and PP_0239 and PP_0240) | -
Taurine transport via ABC system (periplasm) | ATP C10H12N5O13P3 [cytosol] + H2O [cytosol] + Taurine C2H7NO3S [periplasm] -> ADP C10H12N5O10P2 [cytosol] + H+ [cytosol] + Phosphate [cytosol] + Taurine C2H7NO3S [cytosol] | several | 3.6.3.36 | (PP_0231 and PP_0232 and PP_0233) or (PP_0237 and PP_0239 and PP_0240) | -
Thiol:disulfide reductase (DsbC) | Protein disulfide isomerase II (oxidized) [periplasm] + Fused thiol:disulfide interchange protein (reduced) [cytosol] -> Protein disulfide isomerase II (reduced) [periplasm] + Fused thiol:disulfide interchange protein (oxidized) [cytosol] | several | - | (PP_0561 and PP_1469) or (PP_1469 and PP_4235) | -
Thiol:disulfide reductase (DsbG) | Fused thiol:disulfide interchange protein (reduced) [cytosol] + Periplasmic disulfide isomerase/thiol-disulphide oxidase (oxidized) [periplasm] -> Fused thiol:disulfide interchange protein (oxidized) [cytosol] + Periplasmic disulfide isomerase/thiol-disulphide oxidase (reduced) [periplasm] | several | - | (PP_0561 and PP_4237) or (PP_4235 and PP_4237) | -
L-tryptophan reversible transport via proton symport (periplasm) | H+ [periplasm] + L-Tryptophan [periplasm] <-> H+ [cytosol] + L-Tryptophan [cytosol] | several | - | PP_0927 or PP_4492 | -
L-tyrosine reversible transport via proton symport (periplasm) | H+ [periplasm] + L-Tyrosine [periplasm] <-> H+ [cytosol] + L-Tyrosine [cytosol] | several | - | PP_0927 or PP_4492 or PP_4495 | -
Uracil transport in via proton symport (periplasm) | H+ [periplasm] + Uracil [periplasm] -> H+ [cytosol] + Uracil [cytosol] | several | - | PP_0745 or PP_3992 or PP_4290 or PP_4643 | -
Urea reversible transport via proton symport  2 H | 2 H+ [periplasm] + Urea CH4N2O [periplasm] -> 2 H+ [cytosol] + Urea CH4N2O [cytosol] | several | - | PP_4302 | -
Urea transport via facilitate diffusion (periplasm) | Urea CH4N2O [periplasm] <-> Urea CH4N2O [cytosol] | several | - | PP_1076 | -
Uridine transport in via proton symport (periplasm) | H+ [periplasm] + Uridine [periplasm] <-> H+ [cytosol] + Uridine [cytosol] | several | - | - | -
L-valine transport via ABC system (periplasm) | ATP C10H12N5O13P3 [cytosol] + H2O [cytosol] + L-Valine [periplasm] -> ADP C10H12N5O10P2 [cytosol] + H+ [cytosol] + Phosphate [cytosol] + L-Valine [cytosol] | several | - | (PP_1297 and PP_1298 and PP_1299 and PP_1300) or (PP_1137 and PP_1138 and PP_1139 and PP_1140 and PP_1141) or (PP_4863 and PP_4864 and PP_4865 and PP_4866 and PP_4867) | -
L-valine reversible transport via proton symport (periplasm) | H+ [periplasm] + L-Valine [periplasm] <-> H+ [cytosol] + L-Valine [cytosol] | several | - | PP_4184 | -
Vanillateproton symport transport | H+ [periplasm] + Vanillate [periplasm] <-> H+ [cytosol] + Vanillate [cytosol] | several | - | PP_3740 | -
Vanillinproton symport transport | H+ [periplasm] + Vanillin [periplasm] <-> H+ [cytosol] + Vanillin [cytosol] | several | - | PP_3740 | -
Xanthine transport in via proton symport (periplasm) | H+ [periplasm] + Xanthine [periplasm] -> H+ [cytosol] + Xanthine [cytosol] | several | - | PP_0745 or PP_3992 or PP_4290 or PP_4643 | -
Zinc transport out via antiport (periplasm) | H+ [periplasm] + Potassium [periplasm] + Zinc [cytosol] -> H+ [cytosol] + Potassium [cytosol] + Zinc [periplasm] | several | - | PP_0026 | -
6 Hydroxy Nicotinic acid transport via proton symport  periplasm | 6-Hydroxynicotinate [periplasm] + H+ [periplasm] <-> 6-Hydroxynicotinate [cytosol] + H+ [cytosol] | several | - | PP_3940 | -
4-aminobutyrate transport in via proton symport (periplasm) | 4-Aminobutanoate [periplasm] + H+ [periplasm] -> 4-Aminobutanoate [cytosol] + H+ [cytosol] | several | - | PP_2543 or PP_2911 or PP_4106 or PP_4756 | -
Acetoacetate transport via proton symport  (periplasm) | Acetoacetate [periplasm] + H+ [periplasm] <-> Acetoacetate [cytosol] + H+ [cytosol] | several | - | PP_3124 | -
Acetate reversible transport via proton symport (periplasm) | Acetate [periplasm] + H+ [periplasm] <-> Acetate [cytosol] + H+ [cytosol] | several | - | - | -
Na+/Acetate symport (periplasm) | Acetate [periplasm] + Sodium [periplasm] -> Acetate [cytosol] + Sodium [cytosol] | several | - | PP_1743 | -
Acetate transport in via proton symport | Acetate [periplasm] + 2 H+ [periplasm] -> Acetate [cytosol] + 2 H+ [cytosol] | several | - | PP_1188 | -
2-oxoglutarate reversible transport via symport (periplasm) | 2-Oxoglutarate [periplasm] + H+ [periplasm] <-> 2-Oxoglutarate [cytosol] + H+ [cytosol] | several | - | PP_1400 | -
L-alanine transport in via proton symport (periplasm) | L-Alanine [periplasm] + H+ [periplasm] -> L-Alanine [cytosol] + H+ [cytosol] | several | - | PP_4840 | -
L-alanine transport in via sodium symport (periplasm) | L-Alanine [periplasm] + Sodium [periplasm] -> L-Alanine [cytosol] + Sodium [cytosol] | several | - | PP_0496 | -
L-aspartate transport via ABC system (periplasm) | L-Aspartate [periplasm] + ATP C10H12N5O13P3 [cytosol] + H2O [cytosol] -> ADP C10H12N5O10P2 [cytosol] + L-Aspartate [cytosol] + H+ [cytosol] + Phosphate [cytosol] | several | 3.6.3.21 | (PP_1068 and PP_1069 and PP_1070 and PP_1071) or (PP_1297 and PP_1298 and PP_1299 and PP_1300) | -
L-aspartate transport in via proton symport (periplasm) | L-Aspartate [periplasm] + H+ [periplasm] -> L-Aspartate [cytosol] + H+ [cytosol] | several | - | PP_0137 | -
Beta-alanine transport in via proton symport (periplasm) | Beta-Alanine [periplasm] + H+ [periplasm] -> Beta-Alanine [cytosol] + H+ [cytosol] | several | - | PP_0284 or PP_4840 | -
Transport of (r)-3-hydroxybutanoate [extraorganism-cytosol](passive) | (R)-3-Hydroxybutanoate [periplasm] + H+ [periplasm] -> (R)-3-Hydroxybutanoate [cytosol] + H+ [cytosol] | several | - | PP_3074 | -
Butanesulfonate transport via ABC system (periplasm) | ATP C10H12N5O13P3 [cytosol] + Butanesulfonate [periplasm] + H2O [cytosol] -> ADP C10H12N5O10P2 [cytosol] + Butanesulfonate [cytosol] + H+ [cytosol] + Phosphate [cytosol] | several | - | (PP_0231 and PP_0232 and PP_0233) or (PP_0237 and PP_0239 and PP_0240) | -
Choline  sodium cotransport | Choline C5H14NO [periplasm] + Sodium [periplasm] -> Choline C5H14NO [cytosol] + Sodium [cytosol] | several | - | PP_0229 or PP_3957 or PP_5061 or PP_5374 | -
Citrate proton symport periplasm | Citrate [periplasm] + H+ [periplasm] <-> Citrate [cytosol] + H+ [cytosol] | several | - | PP_0147 or PP_2057 or PP_2703 | -
CO2 transporter via diffusion (periplasm) | CO2 [periplasm] <-> CO2 [cytosol] | several | - | PP_s0001 | -
Cobalt transport out via proton antiporter (periplasm) | Co2+ [cytosol] + H+ [periplasm] + Potassium [periplasm] -> Co2+ [periplasm] + H+ [cytosol] + Potassium [cytosol] | several | - | PP_0026 | -
D-alanine transport in via proton symport (periplasm) | D-Alanine [periplasm] + H+ [periplasm] -> D-Alanine [cytosol] + H+ [cytosol] | several | - | PP_4840 | -
D-serine transport in via proton symport (periplasm) | H+ [periplasm] + D-Serine [periplasm] -> H+ [cytosol] + D-Serine [cytosol] | several | - | PP_4840 | -
D-lactate transport via proton symport (periplasm) | H+ [periplasm] + D-Lactate [periplasm] <-> H+ [cytosol] + D-Lactate [cytosol] | several | - | PP_4735 | -
3OXOADPt LPAREN pp RPAREN | 3-Oxoadipate [periplasm] + H+ [periplasm] <-> 3-Oxoadipate [cytosol] + H+ [cytosol] | several | - | PP_1378 | -
L-cysteine uptake via ABC system (periplasm) | ATP C10H12N5O13P3 [cytosol] + L-Cysteine [periplasm] + H2O [cytosol] -> ADP C10H12N5O10P2 [cytosol] + L-Cysteine [cytosol] + H+ [cytosol] + Phosphate [cytosol] | several | 3.6.3.21 | PP_0225 and PP_0226 and PP_0227 | -
L-cysteine export via facilitated transport | L-Cysteine [cytosol] -> L-Cysteine [periplasm] | several | - | PP_2872 | -
L-threonine efflux transport via proton antiport (periplasm) | H+ [periplasm] + L-Threonine [cytosol] -> H+ [cytosol] + L-Threonine [periplasm] | several | - | PP_2239 | -
L-threonine  via sodium symport (periplasm) | Sodium [periplasm] + L-Threonine [periplasm] -> Sodium [cytosol] + L-Threonine [cytosol] | several | - | PP_2443 | -

Genes: PP_1700, PP_3377, PP_2872, PP_2416, PP_2417, PP_2418, PP_2591, PP_2592, PP_2593, PP_2594, PP_2428, PP_1002, PP_1003, PP_1297, PP_1298, PP_1299, PP_1300, PP_4483, PP_4484, PP_4485, PP_4486, PP_3727, PP_1373, PP_4103, PP_3165, PP_1188, PP_0524, PP_4687, PP_4688, PP_0026, PP_3666, PP_2556, PP_0970, PP_3751, PP_0225, PP_0226, PP_0227, PP_0544, PP_0231, PP_0232, PP_0233, PP_0237, PP_0239, PP_0240, PP_2213, PP_4549, PP_4550, PP_4216, PP_1710, PP_3600, PP_4758, PP_0652, PP_3417, PP_1400, PP_1068, PP_1069, PP_1070, PP_1071, PP_0137, PP_0996, PP_1076, PP_0229, PP_3957, PP_5061, PP_5374, PP_4735, PP_1743, PP_4840, PP_0496, PP_4284, PP_4290, PP_4282, PP_s0001, PP_0927, PP_4492, PP_2239, PP_0147, PP_2057, PP_2703, PP_1137, PP_1138, PP_1139, PP_1140, PP_1141, PP_4863, PP_4864, PP_4865, PP_4866, PP_4867, PP_4184, PP_0280, PP_0281, PP_0282, PP_0283, PP_3593, PP_3594, PP_3595, PP_3597, PP_2056, PP_2255, PP_0112, PP_0113, PP_0114, PP_0219, PP_0220, PP_0221, PP_0660, PP_3940, PP_1587, PP_4974, PP_2092, PP_4935, PP_3272, PP_4495, PP_0145, PP_4524, PP_2774, PP_2775, PP_0868, PP_0869, PP_0870, PP_0871, PP_1059, PP_2914, PP_5031, PP_4946, PP_0411, PP_0412, PP_0413, PP_0414, PP_0873, PP_5177, PP_5178, PP_5179, PP_3147, PP_5180, PP_5181, PP_5341, PP_1229, PP_2586, PP_2802, PP_2553, PP_3589, PP_2443, PP_0561, PP_1469, PP_4235, PP_4237, PP_0745, PP_3992, PP_4643, PP_4302, PP_3740, PP_2543, PP_2911, PP_4106, PP_4756, PP_3124, PP_0284, PP_3074, PP_1378